One subsystem of Model Exported from COBRA Toolbox (BioSystemsUM/merlinv4_paper), a genome-scale metabolic model of Toxoplasma gondii ME49: 45 reactions and 74 genes.

reaction | equation | compartment | EC | gene rule | PMID
ATP:L-aspartate 4-phosphotransferase | ATP + L-Aspartate <=> ADP + 4-Phospho-L-aspartate | unknownCompartment1 | - | TGME49_227090 | -
L-Aspartate-4-semialdehyde:NADP+ oxidoreductase (phosphorylating) | NADP+ + Orthophosphate + L-Aspartate 4-semialdehyde <=> NADPH + H+ + 4-Phospho-L-aspartate | unknownCompartment1 | - | TGME49_205420 | -
O-phospho-L-serine phosphohydrolase | H2O + O-Phospho-L-serine <=> Orthophosphate + L-Serine | unknownCompartment1 | - | TGME49_222900 | -
L-serine ammonia-lyase | L-Serine <=> Ammonia + Pyruvate | unknownCompartment1 | - | TGME49_259180 or TGME49_278910 or TGME49_325200 | -
L-Serine:pyruvate aminotransferase | Pyruvate + L-Serine <=> L-Alanine + Hydroxypyruvate | unknownCompartment1 | - | TGME49_239530 | -
L-Serine:glyoxylate aminotransferase | Glyoxylate + L-Serine <=> Glycine + Hydroxypyruvate | unknownCompartment1 | - | TGME49_239530 | -
glycine:oxygen oxidoreductase (deaminating); | H2O + Oxygen + Glycine <=> Ammonia + Hydrogen peroxide + Glyoxylate | unknownCompartment1 | - | TGME49_207965 | -
Glycine:2-oxoglutarate aminotransferase | 2-Oxoglutarate + Glycine <=> L-Glutamate + Glyoxylate | unknownCompartment1 | - | TGME49_264030 or TGME49_269110 or TGME49_239530 | -
3-Phosphoserine:2-oxoglutarate aminotransferase | 2-Oxoglutarate + O-Phospho-L-serine <=> L-Glutamate + 3-Phosphonooxypyruvate | unknownCompartment1 | - | TGME49_218780 | -
L-2,4-diaminobutyrate:2-oxoglutarate 4-aminotransferase | L-Glutamate + L-Aspartate 4-semialdehyde <=> 2-Oxoglutarate + L-2,4-Diaminobutanoate | unknownCompartment1 | - | TGME49_269110 | -
3-Phospho-D-glycerate:NAD+ 2-oxidoreductase | NAD+ + 3-Phospho-D-glycerate <=> NADH + H+ + 3-Phosphonooxypyruvate | unknownCompartment1 | - | TGME49_239820 | -
S-Adenosyl-L-methionine:glycine N-methyltransferase | S-Adenosyl-L-methionine + Glycine <=> S-Adenosyl-L-homocysteine + Sarcosine | unknownCompartment1 | - | PMRT3 | -
sarcosine:oxygen oxidoreductase (demethylating) | H2O + Oxygen + Sarcosine <=> Hydrogen peroxide + Glycine + Formaldehyde | unknownCompartment1 | - | TGME49_315260 or TGME49_255890 or TGME49_244850 or TGME49_253150 or TGME49_253120 or LSD1 or PDHE3II or TGME49_263730 or TGME49_275420 or TGME49_207965 or TGME49_207620 or TGME49_309730 | -
Acetyl-CoA:glycine C-acetyltransferase | Acetyl-CoA + Glycine <=> CoA + L-2-Amino-3-oxobutanoic acid | unknownCompartment1 | - | TGME49_258690 or TGME49_290980 or TGME49_290970 | -
L-threonine:NAD+ oxidoreductase | NAD+ + L-Threonine <=> NADH + H+ + L-2-Amino-3-oxobutanoic acid | unknownCompartment1 | - | TGME49_311780 or TGME49_294820 or TGME49_225880 or TGME49_238940 | -
L-allo-threonine:NADP+ 3-oxidoreductase | NADP+ + L-Allothreonine <=> NADPH + H+ + L-2-Amino-3-oxobutanoic acid | unknownCompartment1 | - | TGME49_294820 or TGME49_253960 or TGME49_217740 or TGME49_271888 or TGME49_269120 or HAD2SCP2 or TGME49_290890 or TGME49_304470 or TGME49_313050 or TGME49_269400 or TGME49_226300 or TGME49_309265 or TGME49_260460 or TGME49_231920 | -
sarcosine:electron-transfer flavoprotein oxidoreductase (demethylating) | H2O + Sarcosine + Electron-transferring flavoprotein <=> Glycine + Formaldehyde + Reduced electron-transferring flavoprotein | unknownCompartment1 | - | TGME49_237470 | -
L-threonine acetaldehyde-lyase (glycine-forming) | L-Threonine <=> Glycine + Acetaldehyde | unknownCompartment1 | - | TGME49_258690 or TGME49_312930 or TGME49_211090 | -
succinyl-CoA:glycine C-succinyltransferase (decarboxylating) | Glycine + Succinyl-CoA <=> CoA + CO2 + 5-Aminolevulinate | unknownCompartment1 | - | TGME49_258690 or TGME49_290980 | -
5,10-Methylenetetrahydrofolate:glycine hydroxymethyltransferase | H2O + Glycine + 5,10-Methylenetetrahydrofolate <=> L-Serine + Tetrahydrofolate | unknownCompartment1 | - | TGME49_234190 | -
serine racemase; | L-Serine <=> D-Serine | unknownCompartment1 | - | TGME49_259180 or TGME49_278910 or TGME49_325200 | -
L-serine hydro-lyase (adding hydrogen sulfide, L-cysteine-forming) | L-Serine + Hydrogen sulfide <=> H2O + L-Cysteine | unknownCompartment1 | - | TGME49_259180 or TGME49_278910 or TGME49_325200 | -
L-cystathionine cysteine-lyase (deaminating; 2-oxobutanoate-forming) | H2O + L-Cystathionine <=> Ammonia + L-Cysteine + 2-Oxobutanoate | unknownCompartment1 | - | TGME49_312930 | -
L-threonine ammonia-lyase (2-oxobutanoate-forming) | L-Threonine <=> Ammonia + 2-Oxobutanoate | unknownCompartment1 | - | TGME49_259180 or TGME49_278910 or TGME49_325200 | -
L-serine hydro-lyase (adding homocysteine; L-cystathionine-forming) | L-Serine + L-Homocysteine <=> H2O + L-Cystathionine | unknownCompartment1 | - | TGME49_259180 or TGME49_278910 or TGME49_325200 | -
CDP-diacylglycerol:L-serine 3-phosphatidyltransferase | L-Serine + CDP-diacylglycerol <=> CMP + Phosphatidylserine | unknownCompartment1 | - | TGME49_257510 or TGME49_261760 or TGME49_254540 or TGME49_246530 | -
L-serine hydro-lyase [adding 1-C-(indol-3-yl)glycerol 3-phosphate; L-tryptophan and glyceraldehyde-3-phosphate-forming] | L-Serine + Indoleglycerol phosphate <=> H2O + L-Tryptophan + D-Glyceraldehyde 3-phosphate | unknownCompartment1 | - | TGME49_259180 or TGME49_278910 or TGME49_325200 | -
N,N-dimethylglycine,5,6,7,8-tetrahydrofolate:electron-transferflavoprotein oxidoreductase (demethylating,5,10-methylenetetrahydrofolate-forming) | Tetrahydrofolate + N,N-Dimethylglycine + Electron-transferring flavoprotein <=> 5,10-Methylenetetrahydrofolate + Sarcosine + Reduced electron-transferring flavoprotein | unknownCompartment1 | - | TGME49_288500 or TGME49_237470 | -
[protein]-S8-aminomethyldihydrolipoyllysine:tetrahydrofolate aminomethyltransferase (ammonia-forming) | Tetrahydrofolate + [Protein]-S8-aminomethyldihydrolipoyllysine <=> Ammonia + 5,10-Methylenetetrahydrofolate + Dihydrolipoylprotein | unknownCompartment1 | - | TGME49_237470 or TGME49_283820 | -
dihydrolipoylprotein:NAD+ oxidoreductase | NAD+ + Dihydrolipoylprotein => NADH + H+ + Lipoylprotein | unknownCompartment1 | - | PDHE3I or TGME49_219130 or PDHE3II or TGME49_309730 or TGME49_246920 | -
N,N-Dimethylglycine:oxygen oxidoreductase (demethylating) | H2O + Oxygen + N,N-Dimethylglycine <=> Hydrogen peroxide + Formaldehyde + Sarcosine | unknownCompartment1 | - | TGME49_237470 or TGME49_283820 | -
L-allo-threonine acetaldehyde-lyase (glycine-forming) | L-Allothreonine <=> Glycine + Acetaldehyde | unknownCompartment1 | - | TGME49_258690 or TGME49_312930 or TGME49_211090 | -
D-Glycerate:NAD+ 2-oxidoreductase | NAD+ + D-Glycerate <=> NADH + H+ + Hydroxypyruvate | unknownCompartment1 | - | TGME49_239820 or TGME49_214760 | -
D-Glycerate:NADP+ 2-oxidoreductase | NADP+ + D-Glycerate <=> NADPH + H+ + Hydroxypyruvate | unknownCompartment1 | - | TGME49_239820 or TGME49_214760 or TGME49_263430 | -
choline:acceptor 1-oxidoreductase | Acceptor + Choline => Reduced acceptor + Betaine aldehyde | unknownCompartment1 | - | TGME49_313950 or TGME49_213340 or TGME49_244850 or TGME49_253150 or TGME49_243655 or TGME49_253120 | -
p-cumic alcohol:NAD+ oxidoreductase | H2O + NAD+ + Betaine aldehyde <=> NADH + 2 H+ + Betaine | unknownCompartment1 | - | TGME49_222160 or TGME49_257480 or TGME49_311370 | -
p-Cumic alcohol:NADP+ oxidoreductase | H2O + NADP+ + Betaine aldehyde <=> NADPH + 2 H+ + Betaine | unknownCompartment1 | - | TGME49_222160 or TGME49_257480 or TGME49_311370 | -
Trimethylaminoacetate:L-homosysteine S-methyltransferase | L-Homocysteine + Betaine <=> L-Methionine + N,N-Dimethylglycine | unknownCompartment1 | - | TGME49_257750 | -
ATP:(R)-glycerate 3-phosphotransferase | ATP + D-Glycerate <=> ADP + 3-Phospho-D-glycerate | unknownCompartment1 | - | TGME49_244150 | -
D-phosphoglycerate 2,3-phosphomutase | 2-Phospho-D-glycerate <=> 3-Phospho-D-glycerate | unknownCompartment1 | - | TGME49_273030 or TGME49_318190 or PGMII or TGME49_222910 | -
ATP:L-homoserine O-phosphotransferase | ATP + L-Homoserine <=> ADP + O-Phospho-L-homoserine | unknownCompartment1 | - | TGME49_216640 | -
O-phospho-L-homoserine phosphate-lyase (adding water;L-threonine-forming) | H2O + O-Phospho-L-homoserine <=> Orthophosphate + L-Threonine | unknownCompartment1 | - | TGME49_220840 | -
L-Homoserine:NAD+ oxidoreductase | NAD+ + L-Homoserine <=> NADH + H+ + L-Aspartate 4-semialdehyde | unknownCompartment1 | - | TGME49_227090 | -
L-homoserine:NADP+ oxidoreductase | NADP+ + L-Homoserine <=> NADPH + H+ + L-Aspartate 4-semialdehyde | unknownCompartment1 | - | TGME49_227090 | -
aminoacetone:oxygen oxidoreductase(deaminating) | H2O + Oxygen + Aminoacetone <=> Ammonia + Hydrogen peroxide + Methylglyoxal | unknownCompartment1 | - | LSD1 or TGME49_275420 or TGME49_286782 | -

Genes: TGME49_259180, TGME49_278910, TGME49_325200, TGME49_207965, PMRT3, TGME49_258690, TGME49_290980, TGME49_290970, TGME49_264030, TGME49_269110, TGME49_239530, TGME49_227090, TGME49_222900, TGME49_315260, TGME49_255890, TGME49_244850, TGME49_253150, TGME49_253120, LSD1, PDHE3II, TGME49_263730, TGME49_275420, TGME49_207620, TGME49_309730, TGME49_237470, TGME49_312930, TGME49_211090, TGME49_234190, TGME49_313950, TGME49_213340, TGME49_243655, TGME49_239820, TGME49_214760, TGME49_263430, TGME49_311780, TGME49_294820, TGME49_225880, TGME49_238940, TGME49_220840, TGME49_244150, TGME49_273030, TGME49_318190, PGMII, TGME49_222910, TGME49_283820, TGME49_288500, TGME49_216640, TGME49_257510, TGME49_261760, TGME49_254540, TGME49_246530, TGME49_205420, TGME49_286782, TGME49_222160, TGME49_257480, TGME49_311370, TGME49_257750, PDHE3I, TGME49_219130, TGME49_246920, TGME49_218780, TGME49_253960, TGME49_217740, TGME49_271888, TGME49_269120, HAD2SCP2, TGME49_290890, TGME49_304470, TGME49_313050, TGME49_269400, TGME49_226300, TGME49_309265, TGME49_260460, TGME49_231920

Subsystem: Glycine, serine and threonine metabolism